Lipopolysaccharide biosynthesis in Salmonella enterica subsp enterica serovar Enteritidis str CDC 2010K 0895
Subsystem of AGORA2 Salmonella enterica subsp enterica serovar Enteritidis str CDC 2010K 0895, a genome-scale metabolic model of Salmonella enterica subsp enterica serovar Enteritidis str CDC 2010K 0895, version 2.01. It holds 30 reactions and 24 genes.

1. 3-deoxy-D-manno-octulosonic-acid 8-phosphate synthease, reversible (KDOPSr), EC 2.5.1.55
   D-Arabinose 5-phosphate + H2O + Phosphoenolpyruvate ⇌ 3-Deoxy-D-manno-octulosonate 8-phosphate + phosphate  (cytosol)
   Genes: SEEE0895_RS37560
   MetaNetX MNXR3176

2. 3-deoxy-manno-octulosonate-8-phosphatase (KDOPP), EC 3.1.3.45
   H2O + 3-Deoxy-D-manno-octulosonate 8-phosphate → 3-Deoxy-D-manno-2-octulosonate + phosphate  (cytosol)
   Genes: SEEE0895_RS37035
   MetaNetX MNXR3175

3. 3-deoxy-manno-octulosonate cytidylyltransferase (KDOCT2), EC 2.7.7.38
   CTP + 3-Deoxy-D-manno-2-octulosonate → CMP-3-deoxy-D-manno-octulosonate + Diphosphate  (cytosol)
   Genes: SEEE0895_RS40320
   MetaNetX MNXR69298

4. 3-deoxy-D-manno-octulosonic acid transferase (CDOSKT), EC 2.4.99.13
   CMP-3-deoxy-D-manno-octulosonate + KDO-lipid IV(A) ⇌ CMP + H+ + KDO(2)-lipid IV(A)  (cytosol)
   MetaNetX MNXR3620

5. Endotoxin Synthesis (lauroyl transferase) (EDTXS1), EC 2.3.1.-
   Dodecanoyl-ACP (n-C12:0ACP) + KDO(2)-lipid IV(A) → acyl carrier protein + KDO(2)-lipid IV(A) with laurate  (cytosol)
   Genes: SEEE0895_RS41440 or SEEE0895_RS27715 or SEEE0895_RS46305
   MetaNetX MNXR37169

6. Endotoxin Synthesis (myristoyl transferase) (EDTXS2), EC 2.3.1.-
   KDO(2)-lipid IV(A) with laurate + Myristoyl-ACP (n-C14:0ACP) → acyl carrier protein + KDO(2)-lipid (A)  (cytosol)
   MetaNetX MNXR26675

7. heptosyltransferase I (LPS core synthesis) (HEPT1), EC 2.4.1.-
   ADP-L-glycero-D-manno-heptose + KDO(2)-lipid (A) → ADP + H+ + heptosyl-kdo2-lipidA  (cytosol)
   Genes: SEEE0895_RS42860
   MetaNetX MNXR2941

8. heptosyltransferase II (LPS core synthesis) (HEPT2), EC 2.4.1.-
   ADP-L-glycero-D-manno-heptose + heptosyl-kdo2-lipidA → ADP + H+ + heptosyl-heptosyl-kdo2-lipidA  (cytosol)
   Genes: SEEE0895_RS42865
   MetaNetX MNXR2942

9. LPS heptose kinase I (LPS core synthesis) (HEPK1), EC 2.7.1.166
   ATP + heptosyl-heptosyl-kdo2-lipidA → ADP + H+ + phospho-heptosyl-heptosyl-kdo2-lipidA  (cytosol)
   Genes: SEEE0895_RS42815
   MetaNetX MNXR69227

10. heptosyltransferase III (LPS core synthesis) (HEPT3), EC 2.4.1.-
   ADP-L-glycero-D-manno-heptose + phospho-heptosyl-heptosyl-kdo2-lipidA → ADP + H+ + heptosyl-phospho-heptosyl-heptosyl-kdo2-lipidA  (cytosol)
   Genes: SEEE0895_RS42805
   MetaNetX MNXR83108

11. LPS heptose kinase II (LPS core synthesis) (HEPK2), EC 2.7.1.167
   ATP + heptosyl-phospho-heptosyl-heptosyl-kdo2-lipidA → ADP + H+ + phospho-heptosyl-phospho-heptosyl-heptosyl-kdo2-lipidA  (cytosol)
   Genes: SEEE0895_RS42840
   MetaNetX MNXR69228

12. 3-deoxy-D-manno-octulosonic acid transferase III (LPS core biosynthesis) (MOAT3C), EC 2.4.99.12
   CMP-3-deoxy-D-manno-octulosonate + phospho-heptosyl-phospho-heptosyl-heptosyl-kdo2-lipidA → CMP + H+ + kdo-phospho-heptosyl-phospho-heptosyl-heptosyl-kdo2-lipidA  (cytosol)
   Genes: SEEE0895_RS42845
   MetaNetX MNXR69478

13. rhamnosyltransferase I (LPS core biosynthesis) (RHAT1), EC 2.4.1.-
   dTDP-L-rhamnose + kdo-phospho-heptosyl-phospho-heptosyl-heptosyl-kdo2-lipidA → dTDP + H+ + inner core oligosaccharide lipid A (E coli)  (cytosol)
   MetaNetX MNXR94267

14. glucosyltransferase I (LPS core synthesis) (GLCTR1), EC 2.4.1.-
   inner core oligosaccharide lipid A (E coli) + UDPglucose → glucosyl-inner core oligosaccharide lipid A + H+ + UDP  (cytosol)
   Genes: SEEE0895_RS42810
   MetaNetX MNXR94192

15. galactosyltransferase I (LPS core synthesis) (GALT1), EC 2.4.1.-
   glucosyl-inner core oligosaccharide lipid A + UDPglucose → galactosyl-glucosyl-inner core oligosaccharide lipid A + H+ + UDP  (cytosol)
   Genes: SEEE0895_RS42825
   MetaNetX MNXR69104

16. glucosyltransferase II (LPS core synthesis) (GLCTR2), EC 2.4.1.-
   galactosyl-glucosyl-inner core oligosaccharide lipid A + UDPglucose → glucosyl-galactosyl-glucosyl-inner core oligosaccharide lipid A + H+ + UDP  (cytosol)
   Genes: SEEE0895_RS48890
   MetaNetX MNXR69158

17. glucosyltransferase III (LPS core synthesis) (GLCTR3), EC 2.4.1.-
   glucosyl-galactosyl-glucosyl-inner core oligosaccharide lipid A + UDPglucose → glucosyl-glucosyl-galactosyl-glucosyl-inner core oligosaccharide lipid A + H+ + UDP  (cytosol)
   MetaNetX MNXR69159

18. heptosyltransferase IV (LPS core synthesis) (HEPT4), EC 2.4.1.56
   ADP-L-glycero-D-manno-heptose + glucosyl-glucosyl-galactosyl-glucosyl-inner core oligosaccharide lipid A → ADP + core oligosaccharide lipid A + H+  (cytosol)
   Genes: SEEE0895_RS42850
   MetaNetX MNXR83109

19. 3-deoxy-D-manno-octulosonic acid transferase (MOAT), EC 2.4.99.12
   CMP-3-deoxy-D-manno-octulosonate + 2,3,23-Tetrakis(beta-hydroxymyristoyl)-D-glucosaminyl-1,6-beta-D-glucosamine 1,4-bisphosphate → CMP + H+ + KDO-lipid IV(A)  (cytosol)
   MetaNetX MNXR3619

20. sedoheptulose 7-phosphate isomerase (reversible) (S7PIr), EC 5.3.1.-
   Sedoheptulose 7-phosphate ⇌ D-Glycero-D-manno-heptose 7-phosphate  (cytosol)
   MetaNetX MNXR19002

21. D-glycero-D-manno-heptose 7-phosphate kinase (GMHEPK), EC 2.7.1.167, 2.7.7.70
   ATP + D-Glycero-D-manno-heptose 7-phosphate → ADP + D-Glycero-D-manno-heptose 1,7-bisphosphate + H+  (cytosol)
   MetaNetX MNXR58824

22. D-glycero-D-manno-heptose 1,7-bisphosphate phosphatase (GMHEPPA), EC 3.1.3.82, 3.1.3.83
   D-Glycero-D-manno-heptose 1,7-bisphosphate + H2O → D-Glycero-D-manno-heptose 1-phosphate + phosphate  (cytosol)
   Genes: SEEE0895_RS26705
   MetaNetX MNXR2786

23. D-glycero-D-manno-hepose 1-phosphate adenyltransferase (GMHEPAT), EC 2.7.1.167, 2.7.7.70
   ATP + D-Glycero-D-manno-heptose 1-phosphate + H+ → ADP-D-glycero-D-manno-heptose + Diphosphate  (cytosol)
   MetaNetX MNXR74523

24. ADP-D-glycero-D-manno-heptose epimerase (AGMHE), EC 5.1.3.20
   ADP-D-glycero-D-manno-heptose → ADP-L-glycero-D-manno-heptose  (cytosol)
   Genes: SEEE0895_RS42870
   MetaNetX MNXR74422

25. dTDP-4-dehydrorhamnose reductase, reversible (TDPDRRr), EC 1.1.1.133
   dTDP-4-dehydro-6-deoxy-L-mannose(2-) + H+ + NADPH ⇌ dTDP-L-rhamnose + NADP+  (cytosol)
   Genes: SEEE0895_RS38590
   MetaNetX MNXR69950

26. UDP-3-O-acetylglucosamine deacetylase (UHGADA), EC 3.5.1.108
   H2O + UDP-3-O-(3-hydroxytetradecanoyl)-N-acetylglucosamine → Acetate + UDP-3-O-(3-hydroxytetradecanoyl)-D-glucosamine  (cytosol)
   Genes: SEEE0895_RS26120
   MetaNetX MNXR56025

27. UDP-3-O-(3-hydroxymyristoyl)glucosamine acyltransferase (U23GAAT), EC 2.3.1.191
   (R)-3-Hydroxytetradecanoyl-[acyl-carrier protein] + UDP-3-O-(3-hydroxytetradecanoyl)-D-glucosamine → acyl carrier protein + H+ + UDP-2,3-bis(3-hydroxytetradecanoyl)glucosamine  (cytosol)
   Genes: SEEE0895_RS26600
   MetaNetX MNXR38093

28. Lipid A disaccaride synthase (LPADSS), EC 2.4.1.182
   2,3-Bis(3-hydroxytetradecanoyl)-beta-D-glucosaminyl 1-phosphate + UDP-2,3-bis(3-hydroxytetradecanoyl)glucosamine → H+ + Lipid A Disaccharide + UDP  (cytosol)
   Genes: SEEE0895_RS26615
   MetaNetX MNXR55674

29. Tetraacyldisaccharide 4kinase (TDSK), EC 2.7.1.130
   ATP + Lipid A Disaccharide → ADP + H+ + 2,3,23-Tetrakis(beta-hydroxymyristoyl)-D-glucosaminyl-1,6-beta-D-glucosamine 1,4-bisphosphate  (cytosol)
   Genes: SEEE0895_RS40305
   MetaNetX MNXR5010

30. UDP-sugar hydrolase (USHD), EC 3.6.1.45
   H2O + UDP-2,3-bis(3-hydroxytetradecanoyl)glucosamine → 2 H+ + 2,3-Bis(3-hydroxytetradecanoyl)-beta-D-glucosaminyl 1-phosphate + UMP  (cytosol)
   Genes: SEEE0895_RS31120
   MetaNetX MNXR5314

Genes: SEEE0895_RS42870, SEEE0895_RS41440, SEEE0895_RS27715, SEEE0895_RS46305, SEEE0895_RS42825, SEEE0895_RS42810, SEEE0895_RS48890, SEEE0895_RS26705, SEEE0895_RS42815, SEEE0895_RS42840, SEEE0895_RS42860, SEEE0895_RS42865, SEEE0895_RS42805, SEEE0895_RS42850, SEEE0895_RS40320, SEEE0895_RS37035, SEEE0895_RS37560, SEEE0895_RS26615, SEEE0895_RS42845, SEEE0895_RS38590, SEEE0895_RS40305, SEEE0895_RS26600, SEEE0895_RS26120, SEEE0895_RS31120